A KEGG organism pathway
Organism: Chlamydia trachomatis G/11074 (Prokaryotes > Bacteria > Chlamydiota > Chlamydia)
Genes are placed on KEGG's reference pathway by orthology. The organism may not use every step.

Reactions
  5'-Methylthioadenosine => S-Methyl-5-thio-D-ribose 1-phosphate. 5'-Methylthioadenosine + Orthophosphate <=> Adenine + S-Methyl-5-thio-D-ribose 1-phosphate (R01402, EC 2.4.2.28). Catalysed by purine-nucleoside/S-methyl-5'-thioadenosine phosphorylase / adenosine deaminase: G11074_00295.
  L-Aspartate => 4-Phospho-L-aspartate. ATP + L-Aspartate <=> ADP + 4-Phospho-L-aspartate (R00480, EC 2.7.2.4). Catalysed by aspartate kinase: G11074_01875.
  4-Phospho-L-aspartate => L-Aspartate 4-semialdehyde. L-Aspartate 4-semialdehyde + Orthophosphate + NADP+ <=> 4-Phospho-L-aspartate + NADPH + H+ (R02291, EC 1.2.1.11). Catalysed by aspartate-semialdehyde dehydrogenase: G11074_01880.
  3-Sulfino-L-alanine => 3-Sulfinylpyruvate. 3-Sulfino-L-alanine + 2-Oxoglutarate <=> 3-Sulfinylpyruvate + L-Glutamate (R02619, EC 2.6.1.1). Catalysed by aspartate aminotransferase: G11074_03350.
  L-Cysteine <=> Mercaptopyruvate. L-Cysteine + 2-Oxoglutarate <=> Mercaptopyruvate + Glutamate (R00896, EC 2.6.1.1). Catalysed by aspartate aminotransferase: G11074_03350.
  L-Cysteate <=> 3-Sulfopyruvate. L-Cysteate + 2-Oxoglutarate <=> 3-Sulfopyruvate + L-Glutamate (R02433, EC 2.6.1.1). Catalysed by aspartate aminotransferase: G11074_03350.
  (2R)-3-Sulfolactate <=> 3-Sulfopyruvate. (2R)-3-Sulfolactate + NAD+ <=> 3-Sulfopyruvate + NADH + H+ (R07136, EC 1.1.1.37). Catalysed by malate dehydrogenase: G11074_01945.

This pathway is Cysteine and methionine metabolism - Chlamydia trachomatis G/11074.
KEGG pathway ctn00270
Class: Metabolism > Amino acid metabolism

Cysteine and methionine are sulfur-containing amino acids. Cysteine is synthesized from serine through different pathways in different organism groups. In bacteria and plants, cysteine is converted from serine (via acetylserine) by transfer of hydrogen sulfide. In animals, methionine-derived homocysteine is used as sulfur source and its condensation product with serine (cystathionine) is converted to cysteine. Cysteine is metabolized to pyruvate in multiple routes. Methionine is an essential amino acid, which animals cannot synthesize. In bacteria and plants, methionine is synthesized from aspartate. S-Adenosylmethionine (SAM), synthesized from methionine and ATP, is a methyl group donor in many important transfer reactions including DNA methylation for regulation of gene expression. SAM may also be used to regenerate methionine in the methionine salvage pathway.
